Cardiolipin Biosynthesis CL(22:5(4Z,7Z,10Z,13Z,16Z)/20:2(11Z,14Z)/22:5(7Z,10Z,13Z,16Z,19Z)/20:5(5Z,8Z,11Z,14Z,17Z)) (SMP0713691)

Organism: Rattus norvegicus
Category: Metabolite Pathway / Metabolic

Description
Cardiolipin (CL) is an important component of the inner mitochondrial membrane where it constitutes about 20% of the total lipid composition. It is essential for the optimal function of numerous enzymes that are involved in mitochondrial energy metabolism (Wikipedia). Cardiolipin biosynthesis occurs mainly in the mitochondria, but there also exists an alternative synthesis route for CDP-diacylglycerol that takes place in the endoplasmic reticulum. This second route may supplement this pathway. All membrane-localized enzymes are coloured dark green in the image. First, dihydroxyacetone phosphate (or glycerone phosphate) from glycolysis is used by the cytosolic enzyme glycerol-3-phosphate dehydrogenase [NAD(+)] to synthesize sn-glycerol 3-phosphate. Second, the mitochondrial outer membrane enzyme glycerol-3-phosphate acyltransferase esterifies an acyl-group to the sn-1 position of sn-glycerol 3-phosphate to form 1-acyl-sn-glycerol 3-phosphate (lysophosphatidic acid or LPA). Third, the enzyme 1-acyl-sn-glycerol-3-phosphate acyltransferase converts LPA into phosphatidic acid (PA or 1,2-diacyl-sn-glycerol 3-phosphate) by esterifying an acyl-group to the sn-2 position of the glycerol backbone. PA is then transferred to the inner mitochondrial membrane to continue cardiolipin synthesis. Fourth, magnesium-dependent phosphatidate cytidylyltransferase catalyzes the conversion of PA into CDP-diacylglycerol. Fifth, CDP-diacylglycerol--glycerol-3-phosphate 3-phosphatidyltransferase synthesizes phosphatidylglycerophosphate (PGP). Sixth, phosphatidylglycerophosphatase and protein-tyrosine phosphatase dephosphorylates PGP to form phosphatidylglycerol (PG). Last, cardiolipin synthase catalyzes the synthesis of cardiolipin by transferring a phosphatidyl group from a second CDP-diacylglycerol to PG. It requires a divalent metal cation cofactor.

References
PMID 15057822, PMID 22673903, PMID 15489334, PMID 15632090